# Degradation of aromatic compounds - Methylorubrum extorquens DM4
KEGG pathway mdi01220
Organism: Methylorubrum extorquens DM4 (Prokaryotes > Bacteria > Alphaproteobacteria > Methylorubrum)
Genes are placed on KEGG's reference pathway by orthology. The organism may not use every step.
Class: Pathway map

[Reactions]
- Catechol => 2-Hydroxymuconate semialdehyde. Catechol + Oxygen <=> 2-Hydroxymuconate semialdehyde (R00816, EC 1.13.11.2). Catalysed by catechol 2,3-dioxygenase: METDI4467, METDI5054.
- 2-Hydroxymuconate <=> gamma-Oxalocrotonate (R03966, EC 5.3.2.6). Catalysed by 4-oxalocrotonate tautomerase: METDI4610.
- 4-Methylcatechol => 2-Hydroxy-5-methyl-cis,cis-muconic semialdehyde. 4-Methylcatechol + Oxygen <=> 2-Hydroxy-5-methyl-cis,cis-muconic semialdehyde (R05295, EC 1.13.11.2). Catalysed by catechol 2,3-dioxygenase: METDI4467, METDI5054.
- 2-Hydroxy-5-methyl-cis,cis-muconate <=> 2-Oxo-5-methyl-cis-muconate (R05389, EC 5.3.2.6). Catalysed by 4-oxalocrotonate tautomerase: METDI4610.
- trans-Cinnamate => cis-3-(3-Carboxyethenyl)-3,5-cyclohexadiene-1,2-diol. trans-Cinnamate + Oxygen + NADH + H+ <=> cis-3-(3-Carboxyethenyl)-3,5-cyclohexadiene-1,2-diol + NAD+ (R06783, EC 1.14.12.19). Catalysed by 3-phenylpropionate/trans-cinnamate dioxygenase ferredoxin reductase component: METDI1124.
- 2,3-Dihydroxytoluene => 2-Hydroxy-6-keto-2,4-heptadienoate. 2,3-Dihydroxytoluene + Oxygen <=> 2-Hydroxy-6-keto-2,4-heptadienoate (R04089, EC 1.13.11.2). Catalysed by catechol 2,3-dioxygenase: METDI4467, METDI5054.
- epsilon-Caprolactone => 6-Hydroxyhexanoic acid. epsilon-Caprolactone + H2O <=> 6-Hydroxyhexanoic acid (R03751, EC 3.1.1.17). Catalysed by gluconolactonase: gnl (METDI0591).
- 3-Vinylcatechol => 2-Hydroxy-6-oxoocta-2,4,7-trienoate. 3-Vinylcatechol + Oxygen <=> 2-Hydroxy-6-oxoocta-2,4,7-trienoate (R05404, EC 1.13.11.2). Catalysed by catechol 2,3-dioxygenase: METDI4467, METDI5054.
- Phenylpropanoate => cis-3-(Carboxy-ethyl)-3,5-cyclo-hexadiene-1,2-diol. Phenylpropanoate + Oxygen + NADH + H+ <=> cis-3-(Carboxy-ethyl)-3,5-cyclo-hexadiene-1,2-diol + NAD+ (R06782, EC 1.14.12.19). Catalysed by 3-phenylpropionate/trans-cinnamate dioxygenase ferredoxin reductase component: METDI1124.
- 1-Hydroxymethylnaphthalene => 1-Naphthaldehyde. 1-Hydroxymethylnaphthalene + NAD+ <=> 1-Naphthaldehyde + NADH + H+ (R06917, EC 1.1.1.1). Catalysed by alcohol dehydrogenase, propanol-preferring: METDI0283, METDI4540.
- (2-Naphthyl)methanol => 2-Naphthaldehyde. (2-Naphthyl)methanol + NAD+ <=> 2-Naphthaldehyde + NADH + H+ (R06927, EC 1.1.1.1). Catalysed by alcohol dehydrogenase, propanol-preferring: METDI0283, METDI4540.
